One subsystem of Generated by homology with MetaCyc database (JunGeng/Microbiota-D3), a genome-scale metabolic model of Streptococcus sp. C150: 4 reactions and 5 genes.

1. carbamoyl phosphate synthase;carbamoyl-phosphate synthetase;carbamoyl phosphate synthetase;glutamine-dependent carbamoyl-phosphate synthase;carbamoyl-phosphate synthase (glutamine-hydrolysing), EC 6.3.5.5
   2 ATP + L-glutamine + hydrogencarbonate + H2O -> 2 ADP + carbamoyl phosphate + L-glutamate + 2 H+ + phosphate  (system)
   Genes: WP_002889463.1 or WP_008534004.1
   Rhea 18634; KEGG R00575

2. L-ornithine carbamoyltransferase;ornithine carbamoyltransferase, catabolic, EC 2.1.3.3
   carbamoyl phosphate + L-ornithine <-> L-citrulline + H+ + phosphate  (system)
   Genes: WP_008534092.1
   Rhea 19516; KEGG R01398

3. arginosuccinate synthetase;argininosuccinate synthase, EC 6.3.4.5
   ATP + L-aspartate + L-citrulline -> AMP + L-arginino-succinate + diphosphate + H+  (system)
   Genes: WP_008536190.1
   Rhea 10932; KEGG R01954

4. argininosuccinate lyase;argininosuccinase, EC 4.3.2.1
   L-arginino-succinate <-> L-arginine + fumarate  (system)
   Genes: WP_008536191.1
   Rhea 24023; KEGG R01086

Subsystem: L-arginine biosynthesis IV (archaebacteria)